One subsystem of SRR9220208.asm1 (Gibbons-Lab/2021_microbiome_course_data), a genome-scale metabolic model of an organism or community that the file does not name: 6 reactions and 4 genes.
The model file names no subsystems; reactions are grouped by the subsystem or pathway that their identifiers have in BiGG, VMH, KEGG or MetaCyc, so a group may be only a fragment of its pathway.

reaction | equation | compartment | EC | gene rule | PMID
3-hydroxyacyl-CoA dehydratase (3-hydroxyisobutyryl-CoA) (mitochondria) | 2-Methylprop-2-enoyl-CoA + H2O → (S)-3-Hydroxyisobutyryl-CoA | cytosol | 4.2.1.17 | - | -
Methylcrotonoyl-CoA carboxylase | 3-Methylbut-2-enoyl-CoA + ATP + Bicarbonate → 3-Methylglutaconyl-CoA + ADP + H+ + Phosphate | cytosol | 6.4.1.4 | k141_16_35 | -
Methylglutaconyl-CoA hydratase | 3-Methylglutaconyl-CoA + H2O ⇌ Hydroxymethylglutaryl CoA | cytosol | 4.2.1.18 | - | -
2-oxoisovalerate dehydrogenase (acylating; 4-methyl-2-oxopentaoate) | 4-Methyl-2-oxopentanoate + Coenzyme A + Nicotinamide adenine dinucleotide ⇌ CO2 + Isovaleryl-CoA + Nicotinamide adenine dinucleotide - reduced | cytosol | 1.2.1.25 | k141_15_51 or k141_51_7 or k141_69_23 | -
2-oxoisovalerate dehydrogenase (acylating; 3-methyl-2-oxobutanoate) | 3-Methyl-2-oxobutanoate + Coenzyme A + Nicotinamide adenine dinucleotide → CO2 + Isobutyryl-CoA + Nicotinamide adenine dinucleotide - reduced | cytosol | 1.2.1.25 | k141_15_51 or k141_51_7 or k141_69_23 | -
2-oxoisovalerate dehydrogenase (acylating; 3-methyl-2-oxopentanoate) | (S)-3-Methyl-2-oxopentanoate + Coenzyme A + Nicotinamide adenine dinucleotide → 2-Methylbutanoyl-CoA + CO2 + Nicotinamide adenine dinucleotide - reduced | cytosol | 1.2.1.25 | k141_15_51 or k141_51_7 or k141_69_23 | -

Genes: k141_16_35, k141_15_51, k141_51_7, k141_69_23

Subsystem: Valine, leucine and isoleucine degradation